Pathway: Metabolic pathways - Candidatus Accumulibacter cognatus (part 1 of 4)
KEGG pathway acog01100
Organism: Candidatus Accumulibacter cognatus (Prokaryotes > Bacteria > Betaproteobacteria > Accumulibacter)
The steps and any description are KEGG's general ones. This genome's genes are matched to them by orthology.
Only part of this genome's gene assignments is listed here.
Class: Pathway map

## Valine/isoleucine biosynthesis, pyruvate => valine / 2-oxobutanoate => isoleucine (module M00019, complete in this genome)
Step 1: Pyruvate <=> (S)-2-Acetolactate. (S)-2-Acetolactate + CO2 <=> 2 Pyruvate (R00226, EC 2.2.1.6). Catalysed by acetolactate synthase I/II/III large subunit: ilvB (HWD57_00020); acetolactate synthase I/III small subunit: ilvN (HWD57_00015), ilvN (HWD57_00705).
Step 2: (S)-2-Acetolactate <=> 3-Hydroxy-3-methyl-2-oxobutanoic acid (R05071, EC 1.1.1.86). Catalysed by ketol-acid reductoisomerase: ilvC (HWD57_00010).
Step 3: 3-Hydroxy-3-methyl-2-oxobutanoic acid => (R)-2,3-Dihydroxy-3-methylbutanoate. (R)-2,3-Dihydroxy-3-methylbutanoate + NADP+ <=> 3-Hydroxy-3-methyl-2-oxobutanoic acid + NADPH + H+ (R04440, EC 1.1.1.86). Catalysed by ketol-acid reductoisomerase: ilvC.
Alternative to steps 2-3: (S)-2-Acetolactate => (R)-2,3-Dihydroxy-3-methylbutanoate. (R)-2,3-Dihydroxy-3-methylbutanoate + NADP+ <=> (S)-2-Acetolactate + NADPH + H+ (R04439, EC 1.1.1.86). Catalysed by ketol-acid reductoisomerase: ilvC.
Step 4: (R)-2,3-Dihydroxy-3-methylbutanoate <=> 3-Methyl-2-oxobutanoic acid. (R)-2,3-Dihydroxy-3-methylbutanoate <=> 3-Methyl-2-oxobutanoic acid + H2O (R04441, EC 4.2.1.9). Catalysed by dihydroxy-acid dehydratase: ilvD (HWD57_17575).
Step 5: 3-Methyl-2-oxobutanoic acid <=> L-Valine. L-Valine + 2-Oxoglutarate <=> 3-Methyl-2-oxobutanoic acid + L-Glutamate (R01214, EC 2.6.1.42). Catalysed by branched-chain amino acid aminotransferase: HWD57_00860.
Step 6: New starting compound: 2-Oxobutanoate <=> (S)-2-Aceto-2-hydroxybutanoate. Pyruvate + 2-Oxobutanoate <=> (S)-2-Aceto-2-hydroxybutanoate + CO2 (R08648, EC 2.2.1.6). Catalysed by acetolactate synthase I/II/III large subunit: ilvB; acetolactate synthase I/III small subunit: ilvN.
Step 7: (S)-2-Aceto-2-hydroxybutanoate <=> (R)-3-Hydroxy-3-methyl-2-oxopentanoate (R05069, EC 1.1.1.86). Catalysed by ketol-acid reductoisomerase: ilvC.
Step 8: (R)-3-Hydroxy-3-methyl-2-oxopentanoate => (R)-2,3-Dihydroxy-3-methylpentanoate. (R)-2,3-Dihydroxy-3-methylpentanoate + NADP+ <=> (R)-3-Hydroxy-3-methyl-2-oxopentanoate + NADPH + H+ (R05068, EC 1.1.1.86). Catalysed by ketol-acid reductoisomerase: ilvC.
Step 9: (R)-2,3-Dihydroxy-3-methylpentanoate <=> (S)-3-Methyl-2-oxopentanoic acid. (R)-2,3-Dihydroxy-3-methylpentanoate <=> (S)-3-Methyl-2-oxopentanoic acid + H2O (R05070, EC 4.2.1.9). Catalysed by dihydroxy-acid dehydratase: ilvD.
Step 10: (S)-3-Methyl-2-oxopentanoic acid <=> L-Isoleucine. L-Isoleucine + 2-Oxoglutarate <=> (S)-3-Methyl-2-oxopentanoic acid + L-Glutamate (R02199, EC 2.6.1.42). Catalysed by branched-chain amino acid aminotransferase: HWD57_00860.

## De novo purine biosynthesis, PRPP + glutamine => IMP (module M00048, complete in this genome)
Step 1: 5-Phospho-alpha-D-ribose 1-diphosphate + L-Glutamine <=> 5-Phosphoribosylamine. 5-Phosphoribosylamine + Diphosphate + L-Glutamate <=> L-Glutamine + 5-Phospho-alpha-D-ribose 1-diphosphate + H2O (R01072, EC 2.4.2.14). Catalysed by amidophosphoribosyltransferase: purF (HWD57_01075).
Step 2: 5-Phosphoribosylamine <=> 5'-Phosphoribosylglycinamide. ATP + 5-Phosphoribosylamine + Glycine <=> ADP + Orthophosphate + 5'-Phosphoribosylglycinamide (R04144, EC 6.3.4.13). Catalysed by phosphoribosylamine---glycine ligase: purD (HWD57_20710).
Step 3: 5'-Phosphoribosylglycinamide <=> 5'-Phosphoribosyl-N-formylglycinamide. Reaction R04325 or R06974.
Step 4: 5'-Phosphoribosyl-N-formylglycinamide <=> 2-(Formamido)-N1-(5'-phosphoribosyl)acetamidine. ATP + 5'-Phosphoribosyl-N-formylglycinamide + L-Glutamine + H2O <=> ADP + Orthophosphate + 2-(Formamido)-N1-(5'-phosphoribosyl)acetamidine + L-Glutamate (R04463, EC 6.3.5.3). Catalysed by phosphoribosylformylglycinamidine synthase: purL (HWD57_16840).
Step 5: 2-(Formamido)-N1-(5'-phosphoribosyl)acetamidine <=> Aminoimidazole ribotide. ATP + 2-(Formamido)-N1-(5'-phosphoribosyl)acetamidine <=> ADP + Orthophosphate + Aminoimidazole ribotide (R04208, EC 6.3.3.1). Catalysed by phosphoribosylformylglycinamidine cyclo-ligase: purM (HWD57_17300).
Step 6: Aminoimidazole ribotide <=> 5-Carboxyamino-1-(5-phospho-D-ribosyl)imidazole. Reaction R07404.
Step 7: 5-Carboxyamino-1-(5-phospho-D-ribosyl)imidazole <=> 1-(5-Phospho-D-ribosyl)-5-amino-4-imidazolecarboxylate (R07405, EC 5.4.99.18). Catalysed by 5-(carboxyamino)imidazole ribonucleotide mutase: purE (HWD57_05625).
Step 8: 1-(5-Phospho-D-ribosyl)-5-amino-4-imidazolecarboxylate <=> 1-(5'-Phosphoribosyl)-5-amino-4-(N-succinocarboxamide)-imidazole. Reaction R04591.
Step 9: 1-(5'-Phosphoribosyl)-5-amino-4-(N-succinocarboxamide)-imidazole <=> 1-(5'-Phosphoribosyl)-5-amino-4-imidazolecarboxamide. 1-(5'-Phosphoribosyl)-5-amino-4-(N-succinocarboxamide)-imidazole <=> Fumarate + 1-(5'-Phosphoribosyl)-5-amino-4-imidazolecarboxamide (R04559, EC 4.3.2.2). Catalysed by adenylosuccinate lyase: purB (HWD57_22730).
Step 10: 1-(5'-Phosphoribosyl)-5-amino-4-imidazolecarboxamide <=> 1-(5'-Phosphoribosyl)-5-formamido-4-imidazolecarboxamide. 10-Formyltetrahydrofolate + 1-(5'-Phosphoribosyl)-5-amino-4-imidazolecarboxamide <=> Tetrahydrofolate + 1-(5'-Phosphoribosyl)-5-formamido-4-imidazolecarboxamide (R04560, EC 2.1.2.3). Catalysed by phosphoribosylaminoimidazolecarboxamide formyltransferase / IMP cyclohydrolase: purH (HWD57_20715).
Step 11: 1-(5'-Phosphoribosyl)-5-formamido-4-imidazolecarboxamide <=> IMP. IMP + H2O <=> 1-(5'-Phosphoribosyl)-5-formamido-4-imidazolecarboxamide (R01127, EC 3.5.4.10). Catalysed by phosphoribosylaminoimidazolecarboxamide formyltransferase / IMP cyclohydrolase: purH.

## PreQ1 biosynthesis, GTP => 7-Aminomethyl-7-deazaguanine (module M00988, complete in this genome)
Step 1: GTP <=> Formamidopyrimidine nucleoside triphosphate. GTP + H2O <=> Formamidopyrimidine nucleoside triphosphate (R00428, EC 3.5.4.16). Catalysed by GTP cyclohydrolase IA: folE (HWD57_20655).
Step 2: Formamidopyrimidine nucleoside triphosphate <=> 2,5-Diaminopyrimidine nucleoside triphosphate. Formamidopyrimidine nucleoside triphosphate + H2O <=> 2,5-Diaminopyrimidine nucleoside triphosphate + Formate (R05046, EC 3.5.4.16). Catalysed by GTP cyclohydrolase IA: folE.
Step 3: 2,5-Diaminopyrimidine nucleoside triphosphate <=> 2,5-Diamino-6-(5'-triphosphoryl-3',4'-trihydroxy-2'-oxopentyl)-amino-4-oxopyrimidine (R05048, EC 3.5.4.16). Catalysed by GTP cyclohydrolase IA: folE.
Step 4: 2,5-Diamino-6-(5'-triphosphoryl-3',4'-trihydroxy-2'-oxopentyl)-amino-4-oxopyrimidine <=> 7,8-Dihydroneopterin 3'-triphosphate. 7,8-Dihydroneopterin 3'-triphosphate + H2O <=> 2,5-Diamino-6-(5'-triphosphoryl-3',4'-trihydroxy-2'-oxopentyl)-amino-4-oxopyrimidine (R04639, EC 3.5.4.16). Catalysed by GTP cyclohydrolase IA: folE.
Step 5: 7,8-Dihydroneopterin 3'-triphosphate <=> 6-Carboxy-5,6,7,8-tetrahydropterin. 7,8-Dihydroneopterin 3'-triphosphate + H2O <=> 6-Carboxy-5,6,7,8-tetrahydropterin + Acetaldehyde + Triphosphate (R09959, EC 4.1.2.50). Catalysed by 6-pyruvoyltetrahydropterin/6-carboxytetrahydropterin synthase: queD (HWD57_11120).
Step 6: 6-Carboxy-5,6,7,8-tetrahydropterin <=> 7-Carboxy-7-carbaguanine. 6-Carboxy-5,6,7,8-tetrahydropterin <=> 7-Carboxy-7-carbaguanine + Ammonia (R10002, EC 4.3.99.3). Catalysed by 7-carboxy-7-deazaguanine synthase: queE (HWD57_04005).
Step 7: 7-Carboxy-7-carbaguanine <=> 7-Cyano-7-carbaguanine. 2 ATP + Ammonia + 7-Carboxy-7-carbaguanine <=> 2 AMP + 2 Diphosphate + 7-Cyano-7-carbaguanine (R09978, EC 6.3.4.20). Catalysed by 7-cyano-7-deazaguanine synthase: queC (HWD57_03995).
Step 8: 7-Cyano-7-carbaguanine <=> 7-Aminomethyl-7-carbaguanine. 7-Aminomethyl-7-carbaguanine + 2 NADP+ <=> 7-Cyano-7-carbaguanine + 2 NADPH + 2 H+ (R07605, EC 1.7.1.13). Catalysed by 7-cyano-7-deazaguanine reductase: queF (HWD57_11180).

## Citrate cycle, first carbon oxidation, oxaloacetate => 2-oxoglutarate (module M00010, complete in this genome)
Step 1: Oxaloacetate + Acetyl-CoA <=> Citrate. Citrate + CoA <=> Acetyl-CoA + H2O + Oxaloacetate (R00351, EC 2.3.3.1, 2.3.3.5). Catalysed by citrate synthase: gltA (HWD57_01690), gltA (HWD57_07255); 2-methylcitrate synthase: prpC (HWD57_15640).
Step 2: Citrate <=> Isocitrate. Citrate <=> cis-Aconitate + H2O (R01325, EC 4.2.1.3). Catalysed by aconitate hydratase 2 / 2-methylisocitrate dehydratase: HWD57_21875; aconitate hydratase A / 2-methylisocitrate dehydratase: acnA (HWD57_10345). Then: Isocitrate <=> cis-Aconitate + H2O (R01900, EC 4.2.1.3). Catalysed by aconitate hydratase 2 / 2-methylisocitrate dehydratase: HWD57_21875; aconitate hydratase A / 2-methylisocitrate dehydratase: acnA. Alternatively: Citrate <=> Isocitrate (R01324, EC 4.2.1.3). Catalysed by aconitate hydratase 2 / 2-methylisocitrate dehydratase: HWD57_21875; aconitate hydratase A / 2-methylisocitrate dehydratase: acnA.
Step 3: Isocitrate <=> 2-Oxoglutarate. Isocitrate + NADP+ <=> Oxalosuccinate + NADPH + H+ (R01899, EC 1.1.1.42). Catalysed by isocitrate dehydrogenase: icd (HWD57_07190). Then: Oxalosuccinate <=> 2-Oxoglutarate + CO2 (R00268, EC 1.1.1.42). Catalysed by isocitrate dehydrogenase: icd. Alternatively: Isocitrate + NADP+ <=> 2-Oxoglutarate + CO2 + NADPH + H+ (R00267, EC 1.1.1.42). Catalysed by isocitrate dehydrogenase: icd.

## Lysine biosynthesis, succinyl-DAP pathway, aspartate => lysine (module M00016, complete in this genome)
Step 1: L-Aspartate <=> 4-Phospho-L-aspartate. Reaction R00480.
Step 2: 4-Phospho-L-aspartate <=> L-Aspartate 4-semialdehyde. L-Aspartate 4-semialdehyde + Orthophosphate + NADP+ <=> 4-Phospho-L-aspartate + NADPH + H+ (R02291, EC 1.2.1.11). Catalysed by aspartate-semialdehyde dehydrogenase: asd (HWD57_01155).
Step 3: L-Aspartate 4-semialdehyde <=> (2S,4S)-4-Hydroxy-2,3,4,5-tetrahydrodipicolinate. L-Aspartate 4-semialdehyde + Pyruvate <=> (2S,4S)-4-Hydroxy-2,3,4,5-tetrahydrodipicolinate + H2O (R10147, EC 4.3.3.7). Catalysed by 4-hydroxy-tetrahydrodipicolinate synthase: HWD57_02325.
Step 4: (2S,4S)-4-Hydroxy-2,3,4,5-tetrahydrodipicolinate <=> 2,3,4,5-Tetrahydrodipicolinate. 2,3,4,5-Tetrahydrodipicolinate + NAD+ + H2O <=> (2S,4S)-4-Hydroxy-2,3,4,5-tetrahydrodipicolinate + NADH + H+ (R04198, EC 1.17.1.8). Catalysed by 4-hydroxy-tetrahydrodipicolinate reductase: dapB (HWD57_02835). Alternatively: 2,3,4,5-Tetrahydrodipicolinate + NADP+ + H2O <=> (2S,4S)-4-Hydroxy-2,3,4,5-tetrahydrodipicolinate + NADPH + H+ (R04199, EC 1.17.1.8). Catalysed by 4-hydroxy-tetrahydrodipicolinate reductase: dapB.
Step 5: 2,3,4,5-Tetrahydrodipicolinate <=> N-Succinyl-2-L-amino-6-oxoheptanedioate. Succinyl-CoA + 2,3,4,5-Tetrahydrodipicolinate + H2O <=> CoA + N-Succinyl-2-L-amino-6-oxoheptanedioate (R04365, EC 2.3.1.117). Catalysed by 2,3,4,5-tetrahydropyridine-2,6-dicarboxylate N-succinyltransferase: dapD (HWD57_11190).
Step 6: N-Succinyl-2-L-amino-6-oxoheptanedioate <=> N-Succinyl-LL-2,6-diaminoheptanedioate. Reaction R04475.
Step 7: N-Succinyl-LL-2,6-diaminoheptanedioate <=> LL-2,6-Diaminoheptanedioate. N-Succinyl-LL-2,6-diaminoheptanedioate + H2O <=> Succinate + LL-2,6-Diaminoheptanedioate (R02734, EC 3.5.1.18). Catalysed by succinyl-diaminopimelate desuccinylase: dapE (HWD57_11200).
Step 8: LL-2,6-Diaminoheptanedioate <=> meso-2,6-Diaminoheptanedioate (R02735, EC 5.1.1.7). Catalysed by diaminopimelate epimerase: dapF (HWD57_16490).
Step 9: meso-2,6-Diaminoheptanedioate <=> L-Lysine. Reaction R00451.

## UDP-MurNAc biosynthesis, Fru-6P => UDP-MurNAc (module M00995, complete in this genome)
Step 1: D-Fructose 6-phosphate <=> D-Glucosamine 6-phosphate. L-Glutamine + D-Fructose 6-phosphate <=> L-Glutamate + D-Glucosamine 6-phosphate (R00768, EC 2.6.1.16). Catalysed by glutamine---fructose-6-phosphate transaminase (isomerizing): glmS (HWD57_10460).
Step 2: D-Glucosamine 6-phosphate <=> alpha-D-Glucosamine 1-phosphate. alpha-D-Glucosamine 1-phosphate <=> D-Glucosamine 6-phosphate (R02060, EC 5.4.2.10). Catalysed by phosphoglucosamine mutase: glmM (HWD57_05215).
Step 3: alpha-D-Glucosamine 1-phosphate <=> N-Acetyl-alpha-D-glucosamine 1-phosphate. Acetyl-CoA + alpha-D-Glucosamine 1-phosphate <=> CoA + N-Acetyl-alpha-D-glucosamine 1-phosphate (R05332, EC 2.3.1.157). Catalysed by bifunctional UDP-N-acetylglucosamine pyrophosphorylase / glucosamine-1-phosphate N-acetyltransferase: glmU (HWD57_10455).
Step 4: N-Acetyl-alpha-D-glucosamine 1-phosphate <=> UDP-N-acetyl-alpha-D-glucosamine. UTP + N-Acetyl-alpha-D-glucosamine 1-phosphate <=> Diphosphate + UDP-N-acetyl-alpha-D-glucosamine (R00416, EC 2.7.7.23). Catalysed by bifunctional UDP-N-acetylglucosamine pyrophosphorylase / glucosamine-1-phosphate N-acetyltransferase: glmU.
Step 5: UDP-N-acetyl-alpha-D-glucosamine <=> UDP-N-acetyl-3-(1-carboxyvinyl)-D-glucosamine. Phosphoenolpyruvate + UDP-N-acetyl-alpha-D-glucosamine <=> UDP-N-acetyl-3-(1-carboxyvinyl)-D-glucosamine + Orthophosphate (R00660, EC 2.5.1.7). Catalysed by UDP-N-acetylglucosamine 1-carboxyvinyltransferase: murA (HWD57_06800).
Step 6: UDP-N-acetyl-3-(1-carboxyvinyl)-D-glucosamine <=> UDP-N-acetylmuramate. UDP-N-acetylmuramate + NAD+ <=> UDP-N-acetyl-3-(1-carboxyvinyl)-D-glucosamine + NADH + H+ (R03191, EC 1.3.1.98). Catalysed by UDP-N-acetylmuramate dehydrogenase: murB (HWD57_00495). Alternatively: UDP-N-acetylmuramate + NADP+ <=> UDP-N-acetyl-3-(1-carboxyvinyl)-D-glucosamine + NADPH + H+ (R03192, EC 1.3.1.98). Catalysed by UDP-N-acetylmuramate dehydrogenase: murB.

## Heme biosynthesis, plants and bacteria, glutamate => heme (module M00121, complete in this genome)
Step 1: L-Glutamate <=> L-Glutamyl-tRNA(Glu). tRNA(Glu) + L-Glutamate + ATP <=> L-Glutamyl-tRNA(Glu) + Diphosphate + AMP (R05578, EC 6.1.1.17). Catalysed by glutamyl-tRNA synthetase: gltX (HWD57_14340).
Step 2: L-Glutamyl-tRNA(Glu) <=> (S)-4-Amino-5-oxopentanoate. Reaction R04109.
Step 3: (S)-4-Amino-5-oxopentanoate <=> 5-Aminolevulinate. 5-Aminolevulinate <=> (S)-4-Amino-5-oxopentanoate (R02272, EC 5.4.3.8). Catalysed by glutamate-1-semialdehyde 2,1-aminomutase: hemL (HWD57_13230).
Step 4: 5-Aminolevulinate <=> Porphobilinogen. 2 5-Aminolevulinate <=> Porphobilinogen + 2 H2O (R00036, EC 4.2.1.24). Catalysed by porphobilinogen synthase: hemB (HWD57_10145).
Step 5: Porphobilinogen <=> Hydroxymethylbilane. 4 Porphobilinogen + H2O <=> Hydroxymethylbilane + 4 Ammonia (R00084, EC 2.5.1.61). Catalysed by hydroxymethylbilane synthase: hemC (HWD57_20695).
Step 6: Hydroxymethylbilane <=> Uroporphyrinogen III. Reaction R03165.
Step 7: Uroporphyrinogen III <=> Coproporphyrinogen III. Reaction R03197.
Step 8: Coproporphyrinogen III <=> Protoporphyrinogen IX. Coproporphyrinogen III + Oxygen <=> Protoporphyrinogen IX + 2 CO2 + 2 H2O (R03220, EC 1.3.3.3). Catalysed by coproporphyrinogen III oxidase: hemF (HWD57_20705). Alternatively: Coproporphyrinogen III + 2 S-Adenosyl-L-methionine <=> Protoporphyrinogen IX + 2 CO2 + 2 L-Methionine + 2 5'-Deoxyadenosine (R06895, EC 1.3.98.3). Catalysed by oxygen-independent coproporphyrinogen III oxidase: hemN (HWD57_19655).
Step 9: Protoporphyrinogen IX <=> Protoporphyrin. Reaction R03222 or R09489 or R12605.
Step 10: Protoporphyrin <=> Heme. Reaction R00310.

## Shikimate pathway, phosphoenolpyruvate + erythrose-4P => chorismate (module M00022, complete in this genome)
Step 1: Phosphoenolpyruvate + D-Erythrose 4-phosphate <=> 2-Dehydro-3-deoxy-D-arabino-heptonate 7-phosphate. Phosphoenolpyruvate + D-Erythrose 4-phosphate + H2O <=> 2-Dehydro-3-deoxy-D-arabino-heptonate 7-phosphate + Orthophosphate (R01826, EC 2.5.1.54). Catalysed by 3-deoxy-7-phosphoheptulonate synthase: HWD57_09385.
Step 2: 2-Dehydro-3-deoxy-D-arabino-heptonate 7-phosphate <=> 3-Dehydroquinate. 2-Dehydro-3-deoxy-D-arabino-heptonate 7-phosphate <=> 3-Dehydroquinate + Orthophosphate (R03083, EC 4.2.3.4). Catalysed by 3-dehydroquinate synthase: aroB (HWD57_10415).
Step 3: 3-Dehydroquinate <=> 3-Dehydroshikimate. 3-Dehydroquinate <=> 3-Dehydroshikimate + H2O (R03084, EC 4.2.1.10). Catalysed by 3-dehydroquinate dehydratase II: aroQ (HWD57_02875).
Step 4: 3-Dehydroshikimate <=> Shikimate. Shikimate + NADP+ <=> 3-Dehydroshikimate + NADPH + H+ (R02413, EC 1.1.1.25). Catalysed by shikimate dehydrogenase: aroE (HWD57_07905).
Step 5: Shikimate <=> Shikimate 3-phosphate. Reaction R02412.
Step 6: Shikimate 3-phosphate <=> 5-O-(1-Carboxyvinyl)-3-phosphoshikimate. Reaction R03460.
Step 7: 5-O-(1-Carboxyvinyl)-3-phosphoshikimate <=> Chorismate. 5-O-(1-Carboxyvinyl)-3-phosphoshikimate <=> Chorismate + Orthophosphate (R01714, EC 4.2.3.5). Catalysed by chorismate synthase: aroC (HWD57_21535).

## Histidine biosynthesis, PRPP => histidine (module M00026, complete in this genome)
Step 1: 5-Phospho-alpha-D-ribose 1-diphosphate <=> 1-(5-Phospho-D-ribosyl)-ATP. Reaction R01071.
Step 2: 1-(5-Phospho-D-ribosyl)-ATP <=> Phosphoribosyl-AMP. Reaction R04035.
Step 3: Phosphoribosyl-AMP <=> 5-(5-Phospho-D-ribosylaminoformimino)-1-(5-phosphoribosyl)-imidazole-4-carboxamide. Phosphoribosyl-AMP + H2O <=> 5-(5-Phospho-D-ribosylaminoformimino)-1-(5-phosphoribosyl)-imidazole-4-carboxamide (R04037, EC 3.5.4.19). Catalysed by phosphoribosyl-AMP cyclohydrolase: hisI (HWD57_01960), hisI (HWD57_17450).
Step 4: 5-(5-Phospho-D-ribosylaminoformimino)-1-(5-phosphoribosyl)-imidazole-4-carboxamide <=> N-(5'-Phospho-D-1'-ribulosylformimino)-5-amino-1-(5''-phospho-D-ribosyl)-4-imidazolecarboxamide (R04640, EC 5.3.1.16). Catalysed by phosphoribosylformimino-5-aminoimidazole carboxamide ribotide isomerase: hisA (HWD57_01950).
Step 5: N-(5'-Phospho-D-1'-ribulosylformimino)-5-amino-1-(5''-phospho-D-ribosyl)-4-imidazolecarboxamide <=> D-erythro-1-(Imidazol-4-yl)glycerol 3-phosphate. N-(5'-Phospho-D-1'-ribulosylformimino)-5-amino-1-(5''-phospho-D-ribosyl)-4-imidazolecarboxamide + L-Glutamine <=> D-erythro-1-(Imidazol-4-yl)glycerol 3-phosphate + 1-(5'-Phosphoribosyl)-5-amino-4-imidazolecarboxamide + L-Glutamate (R04558, EC 4.3.2.10). Catalysed by imidazole glycerol-phosphate synthase subunit HisF: hisF (HWD57_01955); imidazole glycerol-phosphate synthase subunit HisH: hisH (HWD57_01945).
Step 6: D-erythro-1-(Imidazol-4-yl)glycerol 3-phosphate <=> 3-(Imidazol-4-yl)-2-oxopropyl phosphate. Reaction R03457.
Step 7: 3-(Imidazol-4-yl)-2-oxopropyl phosphate <=> L-Histidinol phosphate. Reaction R03243.
Step 8: L-Histidinol phosphate <=> L-Histidinol. Reaction R03013.
Step 9: L-Histidinol <=> L-Histidinal. L-Histidinol + NAD+ <=> L-Histidinal + NADH + H+ (R03012, EC 1.1.1.23). Catalysed by histidinol dehydrogenase: hisD (HWD57_02685).
Step 10: L-Histidinal <=> L-Histidine. L-Histidinal + H2O + NAD+ <=> L-Histidine + NADH + H+ (R01163, EC 1.1.1.23). Catalysed by histidinol dehydrogenase: hisD.

## Guanine ribonucleotide biosynthesis, IMP => GDP,GTP (module M00050, complete in this genome)
Step 1: IMP <=> Xanthosine 5'-phosphate. IMP + NAD+ + H2O <=> Xanthosine 5'-phosphate + NADH + H+ (R01130, EC 1.1.1.205). Catalysed by IMP dehydrogenase: guaB (HWD57_12865).
Step 2: Xanthosine 5'-phosphate <=> GMP. ATP + Xanthosine 5'-phosphate + Ammonia <=> AMP + Diphosphate + GMP (R01230, EC 6.3.5.2). Catalysed by GMP synthase (glutamine-hydrolysing): guaA (HWD57_12860). Alternatively: ATP + Xanthosine 5'-phosphate + L-Glutamine + H2O <=> AMP + Diphosphate + GMP + L-Glutamate (R01231, EC 6.3.5.2). Catalysed by GMP synthase (glutamine-hydrolysing): guaA.
Step 3: GMP <=> GDP. ATP + GMP <=> ADP + GDP (R00332, EC 2.7.4.8). Catalysed by guanylate kinase: gmk (HWD57_15860).
Step 4: GDP <=> GTP. ATP + GDP <=> ADP + GTP (R00330, EC 2.7.4.6). Catalysed by nucleoside-diphosphate kinase: ndk (HWD57_17495).

## Gluconeogenesis, oxaloacetate => fructose-6P (module M00003, complete in this genome)
Step 1: Oxaloacetate <=> Phosphoenolpyruvate. Reaction R00431 or R00726 or R00341.
Step 2: Phosphoenolpyruvate <=> 2-Phospho-D-glycerate. 2-Phospho-D-glycerate <=> Phosphoenolpyruvate + H2O (R00658, EC 4.2.1.11). Catalysed by enolase 1/2/3: eno (HWD57_13195), eno (HWD57_21710).
Step 3: 2-Phospho-D-glycerate <=> 3-Phospho-D-glycerate. Reaction R01518.
Step 4: 3-Phospho-D-glycerate <=> 3-Phospho-D-glyceroyl phosphate. ATP + 3-Phospho-D-glycerate <=> ADP + 3-Phospho-D-glyceroyl phosphate (R01512, EC 2.7.2.3). Catalysed by phosphoglycerate kinase: pgk (HWD57_05590).
Step 5: 3-Phospho-D-glyceroyl phosphate <=> D-Glyceraldehyde 3-phosphate. D-Glyceraldehyde 3-phosphate + Orthophosphate + NAD+ <=> 3-Phospho-D-glyceroyl phosphate + NADH + H+ (R01061, EC 1.2.1.12). Catalysed by glyceraldehyde 3-phosphate dehydrogenase (phosphorylating): gap (HWD57_02225).
Step 6: D-Glyceraldehyde 3-phosphate <=> Glycerone phosphate (R01015, EC 5.3.1.1). Catalysed by triosephosphate isomerase (TIM): HWD57_05585.
Step 7: Glycerone phosphate + D-Glyceraldehyde 3-phosphate <=> D-Fructose 1,6-bisphosphate. D-Fructose 1,6-bisphosphate <=> Glycerone phosphate + D-Glyceraldehyde 3-phosphate (R01068, EC 4.1.2.13). Catalysed by fructose-bisphosphate aldolase, class II: fbaA (HWD57_22045).
Step 8: D-Fructose 1,6-bisphosphate <=> D-Fructose 6-phosphate. Reaction R00762.

## Ubiquinone biosynthesis, prokaryotes, chorismate (+ polyprenyl-PP) => ubiquinol (module M00117, complete in this genome)
Step 1: Chorismate <=> 4-Hydroxybenzoate. Reaction R01302.
Step 2: 4-Hydroxybenzoate + all-trans-Polyprenyl diphosphate <=> 4-Hydroxy-3-polyprenylbenzoate. all-trans-Polyprenyl diphosphate + 4-Hydroxybenzoate <=> 4-Hydroxy-3-polyprenylbenzoate + Diphosphate (R05000, EC 2.5.1.39). Catalysed by 4-hydroxybenzoate polyprenyltransferase: ubiA (HWD57_12615).
Step 3: 4-Hydroxy-3-polyprenylbenzoate <=> 2-Polyprenylphenol. 2-Polyprenylphenol + CO2 <=> 4-Hydroxy-3-polyprenylbenzoate (R04985, EC 4.1.1.98). Catalysed by 4-hydroxy-3-polyprenylbenzoate decarboxylase: ubiD (HWD57_12605).
Step 4: 2-Polyprenylphenol <=> 2-Polyprenyl-6-hydroxyphenol. Reaction R08768.
Step 5: 2-Polyprenyl-6-hydroxyphenol <=> 2-Polyprenyl-6-methoxyphenol. 2-Polyprenyl-6-hydroxyphenol + S-Adenosyl-L-methionine <=> 2-Polyprenyl-6-methoxyphenol + S-Adenosyl-L-homocysteine (R08769, EC 2.1.1.222). Catalysed by 2-polyprenyl-6-hydroxyphenyl methylase / 3-demethylubiquinone-9 3-methyltransferase: ubiG (HWD57_09415).
Step 6: 2-Polyprenyl-6-methoxyphenol <=> 2-Methoxy-6-all-trans-polyprenyl-1,4-benzoquinol. Reaction R12658.
Step 7: 2-Methoxy-6-all-trans-polyprenyl-1,4-benzoquinol <=> 5-Methoxy-2-methyl-3-(all-trans-polyprenyl)benzene-1,4-diol. S-Adenosyl-L-methionine + 2-Methoxy-6-all-trans-polyprenyl-1,4-benzoquinol <=> S-Adenosyl-L-homocysteine + 5-Methoxy-2-methyl-3-(all-trans-polyprenyl)benzene-1,4-diol (R09737, EC 2.1.1.201). Catalysed by demethylmenaquinone methyltransferase / 2-methoxy-6-polyprenyl-1,4-benzoquinol methylase: ubiE (HWD57_06455).
Step 8: 5-Methoxy-2-methyl-3-(all-trans-polyprenyl)benzene-1,4-diol <=> 3-Demethylubiquinol. Reaction R12067.
Step 9: 3-Demethylubiquinol <=> Ubiquinol. S-Adenosyl-L-methionine + 3-Demethylubiquinol <=> S-Adenosyl-L-homocysteine + Ubiquinol (R12657, EC 2.1.1.64). Catalysed by 2-polyprenyl-6-hydroxyphenyl methylase / 3-demethylubiquinone-9 3-methyltransferase: ubiG.

## Cobalamin biosynthesis, cobyrinate a,c-diamide => cobalamin (module M00122, complete in this genome)
Step 1: Cob(II)yrinate a,c diamide <=> Adenosyl cobyrinate a,c diamide. 2 ATP + 2 Cob(II)yrinate a,c diamide + [Reduced NADPH---hemoprotein reductase] <=> 2 Triphosphate + 2 Adenosyl cobyrinate a,c diamide + [Oxidized NADPH---hemoprotein reductase] (R12184, EC 2.5.1.17). Catalysed by cob(I)alamin adenosyltransferase: cobO (HWD57_15455).
Step 2: Adenosyl cobyrinate a,c diamide <=> Adenosyl cobyrinate hexaamide. Reaction R05225.
Step 3: Adenosyl cobyrinate hexaamide <=> Adenosyl cobinamide. Reaction R07302.
Step 4: Adenosyl cobinamide <=> Adenosyl cobinamide phosphate. Adenosyl cobinamide + ATP <=> Adenosyl cobinamide phosphate + ADP (R05221, EC 2.7.1.156). Catalysed by adenosylcobinamide kinase / adenosylcobinamide-phosphate guanylyltransferase: cobU (HWD57_12140). Alternatively: Adenosyl cobinamide + GTP <=> Adenosyl cobinamide phosphate + GDP (R06558, EC 2.7.1.156). Catalysed by adenosylcobinamide kinase / adenosylcobinamide-phosphate guanylyltransferase: cobU.
Step 5: Adenosyl cobinamide phosphate <=> Adenosine-GDP-cobinamide. Adenosyl cobinamide phosphate + GTP <=> Adenosine-GDP-cobinamide + Diphosphate (R05222, EC 2.7.7.62). Catalysed by adenosylcobinamide kinase / adenosylcobinamide-phosphate guanylyltransferase: cobU.
Step 6: New starting compound: Dimethylbenzimidazole <=> N1-(5-Phospho-alpha-D-ribosyl)-5,6-dimethylbenzimidazole. Nicotinate D-ribonucleotide + Dimethylbenzimidazole <=> Nicotinate + N1-(5-Phospho-alpha-D-ribosyl)-5,6-dimethylbenzimidazole + H+ (R04148, EC 2.4.2.21). Catalysed by nicotinate-nucleotide--dimethylbenzimidazole phosphoribosyltransferase: cobT (HWD57_12135).
Step 7: N1-(5-Phospho-alpha-D-ribosyl)-5,6-dimethylbenzimidazole <=> alpha-Ribazole. Reaction R04594.
Step 8: Adenosine-GDP-cobinamide + alpha-Ribazole <=> Cobamide coenzyme. Reaction R05223.

## Methylcitrate cycle (module M00982, complete in this genome)
Step 1: Oxaloacetate + Propanoyl-CoA <=> 2-Methylcitrate. 2-Methylcitrate + CoA <=> Propanoyl-CoA + Oxaloacetate + H2O (R00931, EC 2.3.3.5). Catalysed by 2-methylcitrate synthase: prpC.
Step 2: 2-Methylcitrate <=> 2-Methyl-trans-aconitate. Reaction R11263.
Step 3: 2-Methyl-trans-aconitate <=> (Z)-But-2-ene-1,2,3-tricarboxylate. Reaction R11264.
Step 4: (Z)-But-2-ene-1,2,3-tricarboxylate <=> (2S,3R)-3-Hydroxybutane-1,2,3-tricarboxylate. (2S,3R)-3-Hydroxybutane-1,2,3-tricarboxylate <=> (Z)-But-2-ene-1,2,3-tricarboxylate + H2O (R04425, EC 4.2.1.99). Catalysed by aconitate hydratase 2 / 2-methylisocitrate dehydratase: HWD57_21875; aconitate hydratase A / 2-methylisocitrate dehydratase: acnA.
Step 5: (2S,3R)-3-Hydroxybutane-1,2,3-tricarboxylate <=> Succinate. (2S,3R)-3-Hydroxybutane-1,2,3-tricarboxylate <=> Pyruvate + Succinate (R00409, EC 4.1.3.30). Catalysed by isocitrate/methylisocitrate lyase: aceA (HWD57_21255).
Step 6: Succinate <=> Fumarate. Quinone + Succinate <=> Hydroquinone + Fumarate (R02164, EC 1.3.5.1). Catalysed by succinate dehydrogenase flavoprotein subunit: sdhA (HWD57_01705); succinate dehydrogenase cytochrome b subunit: sdhC (HWD57_01715); succinate dehydrogenase membrane anchor subunit: sdhD (HWD57_01710); succinate dehydrogenase flavoprotein subunit: frdA (HWD57_15890); succinate dehydrogenase subunit D: frdD (HWD57_15905).
Step 7: Fumarate <=> (S)-Malate. (S)-Malate <=> Fumarate + H2O (R01082, EC 4.2.1.2). Catalysed by fumarate hydratase, class II: fumC (HWD57_20625).
Step 8: (S)-Malate <=> Oxaloacetate. Reaction R00342 or R00361.

## Adenine ribonucleotide biosynthesis, IMP => ADP,ATP (module M00049, complete in this genome)
Step 1: IMP <=> N6-(1,2-Dicarboxyethyl)-AMP. GTP + IMP + L-Aspartate <=> GDP + Orthophosphate + N6-(1,2-Dicarboxyethyl)-AMP (R01135, EC 6.3.4.4). Catalysed by adenylosuccinate synthase: HWD57_02420.
Step 2: N6-(1,2-Dicarboxyethyl)-AMP <=> AMP. N6-(1,2-Dicarboxyethyl)-AMP <=> Fumarate + AMP (R01083, EC 4.3.2.2). Catalysed by adenylosuccinate lyase: purB.
Step 3: AMP <=> ADP. ATP + AMP <=> 2 ADP (R00127, EC 2.7.4.3). Catalysed by adenylate kinase: adk (HWD57_09130).
Step 4: ADP <=> ATP. ATP + NDP <=> ADP + Nucleoside triphosphate (R00331, EC 2.7.4.6). Catalysed by nucleoside-diphosphate kinase: ndk.

## Biotin biosynthesis, pimeloyl-ACP/CoA => biotin (module M00123, complete in this genome)
Step 1: Pimeloyl-[acyl-carrier protein] <=> 8-Amino-7-oxononanoate. Pimeloyl-[acyl-carrier protein] + L-Alanine <=> 8-Amino-7-oxononanoate + Acyl-carrier protein + CO2 (R10124, EC 2.3.1.47). Catalysed by 8-amino-7-oxononanoate synthase: bioF (HWD57_19730).
Step 2: New starting compound: Pimeloyl-CoA <=> 8-Amino-7-oxononanoate. Pimeloyl-CoA + L-Alanine <=> 8-Amino-7-oxononanoate + CoA + CO2 (R03210, EC 2.3.1.47). Catalysed by 8-amino-7-oxononanoate synthase: bioF.
Step 3: 8-Amino-7-oxononanoate <=> 7,8-Diaminononanoate. Reaction R03231.
